kegg_model (ArnaudBelcour/kegg2bipartitegraph): Denitrification, nitrate => nitrogen
Organism: an organism or community that the file does not name
6 reactions and 16 genes.

reaction | equation | compartment | EC | gene rule | PMID
R00785: nitric-oxide:oxidized azurin oxidoreductase | Nitric oxide + H2O + Oxidized azurin => Nitrite + Reduced azurin + H+ | cytosol | - | K00368 or K15864 | -
R00798: nitrite:acceptor oxidoreductase | Nitrite + Acceptor + H2O => Nitrate + Reduced acceptor | cytosol | - | K00360 or K00370 or K00371 or K00372 or K00374 or K02567 or K02568 | -
R03071: ferrocytochrome:nitrate oxidoreductase | 2 Ferrocytochrome + Nitrate => 2 Ferricytochrome + Nitrite + H2O | cytosol | - | K02567 | -
R00783: nitric-oxide:ferricytochrome-c oxidoreductase | Nitric oxide + H2O + Ferricytochrome c => Nitrite + Ferrocytochrome c + H+ | cytosol | - | K00368 or K15864 | -
R00294: nitrous-oxide:ferricytochrome-c oxidoreductase | 2 Nitric oxide + 2 Ferrocytochrome c + 2 H+ => Nitrous oxide + 2 Ferricytochrome c + H2O | cytosol | - | K02164 or K02305 or K02448 or K04561 or K04747 or K04748 | -
R02804: nitrogen:ferricytochrome-c oxidoreductase (N2O-forming) | Nitrogen + 2 Ferricytochrome c + H2O => Nitrous oxide + 2 Ferrocytochrome c + 2 H+ | cytosol | - | K00376 | -